Cardiolipin Biosynthesis CL(i-14:0/18:0/i-21:0/25:0) (PW242075)

Organism: Homo sapiens
Category: Metabolic

Summary
Cardiolipin (CL) is an important component of the inner mitochondrial membrane where it constitutes about 20% of the total lipid composition. It is essential for the optimal function of numerous enzymes that are involved in mitochondrial energy metabolism (Wikipedia). Cardiolipin biosynthesis occurs mainly in the mitochondria, but there also exists an alternative synthesis route for CDP-diacylglycerol that takes place in the endoplasmic reticulum. This second route may supplement this pathway. All membrane-localized enzymes are coloured dark green in the image. First, dihydroxyacetone phosphate (or glycerone phosphate) from glycolysis is used by the cytosolic enzyme glycerol-3-phosphate dehydrogenase [NAD(+)] to synthesize sn-glycerol 3-phosphate. Second, the mitochondrial outer membrane enzyme glycerol-3-phosphate acyltransferase esterifies an acyl-group to the sn-1 position of sn-glycerol 3-phosphate to form 1-acyl-sn-glycerol 3-phosphate (lysophosphatidic acid or LPA). Third, the enzyme 1-acyl-sn-glycerol-3-phosphate acyltransferase converts LPA into phosphatidic acid (PA or 1,2-diacyl-sn-glycerol 3-phosphate) by esterifying an acyl-group to the sn-2 position of the glycerol backbone. PA is then transferred to the inner mitochondrial membrane to continue cardiolipin synthesis. Fourth, magnesium-dependent phosphatidate cytidylyltransferase catalyzes the conversion of PA into CDP-diacylglycerol. Fifth, CDP-diacylglycerol--glycerol-3-phosphate 3-phosphatidyltransferase synthesizes phosphatidylglycerophosphate (PGP). Sixth, phosphatidylglycerophosphatase and protein-tyrosine phosphatase dephosphorylates PGP to form phosphatidylglycerol (PG). Last, cardiolipin synthase catalyzes the synthesis of cardiolipin by transferring a phosphatidyl group from a second CDP-diacylglycerol to PG. It requires a divalent metal cation cofactor.

Reactions among these elements
1. Dihydroxyacetone phosphate + NADH => Glycerol 3-phosphate + NAD; catalysed by Glycerol-3-phosphate dehydrogenase [NAD(+)], cytoplasmic (GPD1)
2. Isotetradecanoyl-CoA + Glycerol 3-phosphate => Coenzyme A + LysoPA(i-14:0/0:0); catalysed by Glycerol-3-phosphate acyltransferase (GPAM)

Proteins
Glycerol-3-phosphate dehydrogenase [NAD(+)], cytoplasmic (GPD1, P21695); 1-Acyl-sn-glycerol-3-phosphate acyltransferase epsilon (AGPAT5, Q9NUQ2); Phosphatidate cytidylyltransferase 2 (CDS2, O95674); CDP-diacylglycerol--glycerol-3-phosphate 3-phosphatidyltransferase, mitochondrial (PGS1, Q32NB8); Phosphatidylglycerophosphatase and protein-tyrosine phosphatase 1 (PTPMT1, Q8WUK0); Cardiolipin synthase (CRLS1, Q9UJA2); Glycerol-3-phosphate acyltransferase

Genes in the diagram
GPAM

Metabolites
Coenzyme A; Cytidine monophosphate; Cytidine triphosphate; Dihydroxyacetone phosphate; Glycerol 3-phosphate; Hydrogen Ion; Isotetradecanoyl-CoA; LysoPA(i-14:0/0:0); NAD; NADH; PG(16:0/16:0); Phosphate; Pyrophosphate; Stearoyl-CoA; Water

References
PMID 16678169, PMID 21173190, PMID 22409430, PMID 16460752